Peptidoglycan biosynthesis in Lactiplantibacillus pentosus
Subsystem of Lactobacillus pentosus strain FL0421 (Tjmoutinho/Lactobacillus), a genome-scale metabolic model of Lactiplantibacillus pentosus. It holds 7 reactions and 5 genes.
The model file names no subsystems; reactions are grouped by the subsystem or pathway that their identifiers have in BiGG, VMH, KEGG or MetaCyc, so a group may be only a fragment of its pathway.

- ATP + L-Lysine + UDP-N-acetylmuramoyl-L-alanyl-D-glutamate <=> ADP + Phosphate + H+ + UDP-N-acetylmuramoyl-L-alanyl-D-glutamyl-L-lysine in the cytosol. UDP-N-acetylmuramoyl-L-alanyl-D-glutamate:L-lysine gamma-ligase (ADP-forming) (EC 6.3.2.7), encoded by 1589_._8_._peg_._1666.
- H2O + Bactoprenyl diphosphate => Phosphate + 2 H+ + Undecaprenylphosphate in the cytosol. Undecaprenyl-diphosphate phosphohydrolase (EC 3.6.1.27), encoded by 1589_._8_._peg_._842.
- Undecaprenylphosphate + UDPMurAc(oyl-L-Ala-D-gamma-Glu-L-Lys-D-Ala-D-Ala) <=> UMP + MurAc(oyl-L-Ala-D-gamma-Glu-L-Lys-D-Ala-D-Ala)-diphospho- undecaprenol in the cytosol. UDPMurAc(oyl-L-Ala-D-gamma-Glu-L-Lys-D-Ala-D-Ala):undecaprenyl-phosphate phospho-N-acetylmuramoyl-pentapeptide-transferase (EC 2.7.8.13), encoded by 1589_._8_._peg_._1110.
- Undecaprenylphosphate + UDP-N-acetylmuramoyl-L-alanyl-D-glutamyl-6-carboxy-L-lysyl-D-alanyl- D-alanine <=> UMP + Undecaprenyl-diphospho-N-acetylmuramoyl-L-alanyl-D-glutamyl-meso-2-6-diaminopimeloyl-D-alanyl-D-alanine in the cytosol. UDP-N-acetylmuramoyl-L-alanyl-gamma-D-glutamyl-meso-2,6-diaminopimeloyl-D-alanyl-D-alanine:undecaprenyl-phosphate phospho-N-acetylmuramoyl-pentapeptide-transferase (EC 2.7.8.13), encoded by 1589_._8_._peg_._1110.
- UDP-N-acetylglucosamine + Undecaprenyl-diphospho-N-acetylmuramoyl-L-alanyl-D-glutamyl-meso-2-6-diaminopimeloyl-D-alanyl-D-alanine <=> UDP + Undecaprenyl-diphospho-N-acetylmuramoyl--N-acetylglucosamine-L-ala-D-glu-meso-2-6-diaminopimeloyl-D-ala-D-ala in the cytosol. UDP-N-acetyl-D-glucosamine:undecaprenyl-diphospho-N-acetylmuramoyl-L-alanyl-gamma-D-glutamyl-meso-2,6-diaminopimeloyl-D-alanyl-D-alanine 4-beta-N-acetylglucosaminlytransferase (EC 2.4.1.227), encoded by 1589_._8_._peg_._1112.
- UDP-N-acetylglucosamine + MurAc(oyl-L-Ala-D-gamma-Glu-L-Lys-D-Ala-D-Ala)-diphospho- undecaprenol <=> UDP + Undecaprenyl-diphospho-N-acetylmuramoyl-(N-acetylglucosamine)-L-alanyl-gamma-D-glutamyl-L-lysyl-D-alanyl-D-alanine in the cytosol. UDP-N-acetyl-D-glucosamine:N-acetyl-alpha-D-muramyl(oyl-L-Ala-gamma-D-Glu-L-Lys-D-Ala-D-Ala)-diphosphoundecaprenol 4-beta-N-acetylglucosaminlytransferase (EC 2.4.1.227), encoded by 1589_._8_._peg_._1112.
- ATP + NH3 + Undecaprenyl-diphospho-N-acetylmuramoyl-(N-acetylglucosamine)-L-alanyl-gamma-D-glutamyl-L-lysyl-D-alanyl-D-alanine => ADP + Phosphate + H+ + Undecaprenyl-diphospho-N-acetylmuramoyl-(N-acetylglucosamine)-L-alanyl-D-isoglutaminyl-L-lysyl-D-alanyl-D-alanine in the cytosol. Undecaprenyl-diphospho-N-acetylmuramoyl-(N-acetylglucosamine)-L-alanyl-gamma-D-glutamyl-L-lysyl-D-alanyl-D-alanine:ammonia ligase (ADP-forming) (EC 6.3.5.-), encoded by 1589_._8_._peg_._1656.

Genes: 1589_._8_._peg_._1112, 1589_._8_._peg_._1110, 1589_._8_._peg_._1666, 1589_._8_._peg_._1656, 1589_._8_._peg_._842